Lactobacillus paracasei subsp. paracasei Lpp229 (Tjmoutinho/Lactobacillus): Geraniol degradation
Organism: Lacticaseibacillus paracasei subsp. paracasei Lpp229
3 reactions and 1 gene.
The model file names no subsystems; reactions are grouped by the subsystem or pathway that their identifiers have in BiGG, VMH, KEGG or MetaCyc, so a group may be only a fragment of its pathway.

1. rxn07875 (rxn07875_c), EC 1.2.1.-, 1.2.1.86
   H2O + NAD + Geranial <-> NADH + 2 H+ + Geranic acid  (cytosol)
   Genes: 1256197_._3_._peg_._3045

2. rxn07876 (rxn07876_c), EC 1.2.1.-
   H2O + NAD + (R)-(+)-Citronellal <-> NADH + 2 H+ + Citronellate  (cytosol)
   Genes: 1256197_._3_._peg_._3045

3. rxn07885 (rxn07885_c), EC 1.2.1.-
   H2O + NAD + (S)-(-)-Citronellal <-> NADH + 2 H+ + Citronellate  (cytosol)
   Genes: 1256197_._3_._peg_._3045